Drug metabolism - other enzymes in Alistipes senegalensis (metagenomic species pangenome msp_0381)
Subsystem of Gut microbiome atlas model msp_0381, a genome-scale metabolic model of Alistipes senegalensis (metagenomic species pangenome msp_0381). It holds 11 reactions.
The model file names no subsystems; reactions are grouped by the subsystem or pathway that their identifiers have in BiGG, VMH, KEGG or MetaCyc, so a group may be only a fragment of its pathway.

1. 5'-deoxy-5-fluorocytidine aminohydrolase (rxn11749), EC 3.5.4.5
   NH3 + Doxifluridine -> H2O + H+ + 5'-Deoxy-5-fluorocytidine  (cytosol)

2. 5-fluorouridine:phosphate alpha-D-ribosyltransferase (rxn11757), EC 2.4.2.3
   Ribose 1-phosphate + 5-FU <-> Phosphate + H+ + 5-Fluorouridine  (cytosol)

3. ATP:5-fluorouridine 5'-phosphotransferase (rxn11760), EC 2.7.1.48
   ATP + 5-Fluorouridine <-> ADP + 5-Fluorouridine monophosphate  (cytosol)

4. 5-fluorouridine monophosphate:diphosphate (rxn11759), EC 2.4.2.10
   PRPP + 5-FU -> PPi + 5-Fluorouridine monophosphate  (cytosol)

5. ATP:5-fluorodeoxyuridine 5'-phosphotransferase (rxn11761), EC 2.7.1.21
   ATP + Floxuridine -> ADP + 5-Fluorodeoxyuridine monophosphate  (cytosol)

6. 6-thioinosine 5'-monophosphate:diphosphate (rxn11765), EC 2.4.2.8
   PRPP + Mercaptopurine <-> PPi + 6-Thioinosine 5'-monophosphate  (cytosol)

7. 6-thioinosine 5'-monophosphate:NAD+ oxidoreductase (rxn11768), EC 1.1.1.205
   H2O + NAD + 6-Thioinosine 5'-monophosphate <-> NADH + H+ + 6-Thioxanthine 5'-monophosphate  (cytosol)

8. 6-methylthiopurine 5'-monophosphate ribonucleotide:diphosphate (rxn11766), EC 2.4.2.8
   PRPP + 6-Methylmercaptopurine -> PPi + 6-Methylthioinosine-5'-monophosphate  (cytosol)

9. 6-thioguanosine monophosphate:diphosphate (rxn11773), EC 2.4.2.8
   PRPP + Thioguanine <-> PPi + 6-Thioguanosine monophosphate  (cytosol)

10. 6-thioxanthine 5'-monophosphate:L-glutamine amido-ligase (rxn11772), EC 6.3.5.2
   PPi + AMP + L-Glutamate + H+ + 6-Thioguanosine monophosphate -> H2O + ATP + L-Glutamine + 6-Thioxanthine 5'-monophosphate  (cytosol)

11. SN38 glucuronide glucuronosohydrolase (rxn11788), EC 3.2.1.31
   H2O + SN-38G -> Glucuronate + SN-38  (cytosol)